L-aspartate degradation III (anaerobic) in an organism or community that the file does not name
Subsystem of filtered-Reactions.tbl (DriesClose/Validation-PaRMMoSaHN), a genome-scale metabolic model of an organism or community that the file does not name. It holds 3 reactions and 1 gene.

1. L-Glutamate:ammonia ligase (ADP-forming) (rxn00187_c0), EC 6.3.1.2
   ATP + L-Glutamate + NH3 → Phosphate + H+ + ADP + L-Glutamine  (cytosol)
   Genes: KDHFCO_12920

2. glutamine synthetase, putative (rxn31278_c0), EC 6.3.1.2
   ATP + NH3 + Undecaprenyl-diphospho-N-acetylmuramoyl-(N-acetylglucosamine)-L-alanyl-D-glutamyl-L-lysyl-D-alanyl-D-alanine → Phosphate + H+ + ADP + Undecaprenyl-diphospho-N-acetylmuramoyl-(N-acetylglucosamine)-L-alanyl-D-glutaminyl-L-lysyl-D-alanyl-D-alanine  (cytosol)
   Genes: KDHFCO_12920

3. glutamine synthetase, putative (rxn31279_c0), EC 6.3.1.2
   ATP + NH3 + Undecaprenyl-diphospho-N-acetylmuramoyl--N-acetylglucosamine-L-ala-D-glu-meso-2-6-diaminopimeloyl-D-ala-D-ala → Phosphate + H+ + ADP + Undecaprenyl-diphospho-N-acetylmuramoyl-(N-acetylglucosamine)-L-alanyl-D-glutaminyl-meso-2,6-diaminopimeloyl-D-alanyl-D-alanine  (cytosol)
   Genes: KDHFCO_12920